GCA_900106755.1 (dienerlab/2026_strain_course): D-sorbitol degradation I
Organism: an organism or community that the file does not name
3 reactions and 1 gene.

- ATP + D-Fructose → H+ + ADP + D-fructose-6-phosphate in the cytosol. ATP:D-fructose 6-phosphotransferase (EC 2.7.1.1, 2.7.1.2), encoded by FNNN01000019_1_24. KEGG R00760; MetaNetX MNXR106668.
- ATP + D-Fructose → H+ + ADP + 6-O-phosphonato-beta-D-fructofuranose in the cytosol. ATP:D-fructose 6-phosphotransferase (EC 2.7.1.1, 2.7.1.2), encoded by FNNN01000019_1_24.
- ATP + FRUCTOSE → H+ + ADP + 6-O-phosphonato-beta-D-fructofuranose in the cytosol. ATP:D-fructose 6-phosphotransferase (EC 2.7.1.1, 2.7.1.2), encoded by FNNN01000019_1_24.